# Cardiolipin Biosynthesis CL(16:0/18:3(6Z,9Z,12Z)/20:1(11Z)/20:1(13Z)) (SMP0081166, PW082182)

Organism: Arabidopsis thaliana
Category: Metabolite Pathway / Metabolic

## Steps
1. NADH + Dihydroxyacetone phosphate + Hydrogen Ion => NAD + Glycerol 3-phosphate; catalyst: Glycerol-3-phosphate dehydrogenase [NAD(+)], chloroplastic (DHAPRD)
2. Palmityl-CoA + Glycerol 3-phosphate => Coenzyme A + LPA(16:0/0:0); catalyst: glycerol-3-phosphate acyltransferase 1 (GPAT1)
3. LPA(16:0/0:0) + gamma-Linolenoyl-CoA => PA(16:0/18:3(6Z,9Z,12Z)) + Coenzyme A; catalyst: 1-acyl-sn-glycerol-3-phosphate acyltransferase 3 (LPAT3)
4. Transport: PA(16:0/18:3(6Z,9Z,12Z)) [Mitochondrial Outer Membrane] => PA(16:0/18:3(6Z,9Z,12Z)) [Mitochondrial Inner Membrane]
5. PA(16:0/18:3(6Z,9Z,12Z)) + Cytidine triphosphate => CDP-DG(16:0/18:3(6Z,9Z,12Z)) + Pyrophosphate; catalyst: Phosphatidate cytidylyltransferase 1 (CDS1); EC 2.7.7.41
6. CDP-DG(16:0/18:3(6Z,9Z,12Z)) + Glycerol 3-phosphate => Cytidine monophosphate + PGP(16:0/18:3(6Z,9Z,12Z)); catalyst: CDP-diacylglycerol--glycerol-3-phosphate 3-phosphatidyltransferase 1, chloroplastic (PGP1); EC 2.7.8.5
7. Water + PGP(16:0/18:3(6Z,9Z,12Z)) => PG(16:0/18:3(6Z,9Z,12Z)) + Phosphate; catalyst: Putative dual specificity protein phosphatase DSP8 (AT2G35680)
8. PG(16:0/18:3(6Z,9Z,12Z)) + CDP-DG(20:1(11Z)/20:1(13Z)) => Cytidine monophosphate + CL(16:0/18:3(6Z,9Z,12Z)/20:1(11Z)/20:1(13Z)); catalyst: Cardiolipin synthase (CMP-forming), mitochondrial (CLS)

## Linked pathways
Glycolysis via Dihydroxyacetone phosphate

## Proteins
Cardiolipin synthase (CMP-forming), mitochondrial (CLS, Q93YW7); Phosphatidate cytidylyltransferase 1 (CDS1, O04928); 1-acyl-sn-glycerol-3-phosphate acyltransferase 3 (LPAT3, Q9SYC8); Putative dual specificity protein phosphatase DSP8 (AT2G35680, Q9ZQP1); glycerol-3-phosphate acyltransferase 1 (GPAT1, Q9SHJ5); CDP-diacylglycerol--glycerol-3-phosphate 3-phosphatidyltransferase 1, chloroplastic (PGP1, O80952); Glycerol-3-phosphate dehydrogenase [NAD(+)] 1, chloroplastic (DHAPRD, Q9SCX9)

## Metabolites
CDP-DG(16:0/18:3(6Z,9Z,12Z)); CDP-DG(20:1(11Z)/20:1(13Z)); CL(16:0/18:3(6Z,9Z,12Z)/20:1(11Z)/20:1(13Z)); Coenzyme A; Cytidine monophosphate; Cytidine triphosphate; Dihydroxyacetone phosphate; Glycerol 3-phosphate; Hydrogen Ion; LPA(16:0/0:0); NAD; NADH; PA(16:0/18:3(6Z,9Z,12Z)); PG(16:0/18:3(6Z,9Z,12Z)); PGP(16:0/18:3(6Z,9Z,12Z)); Palmityl-CoA; Phosphate; Pyrophosphate; Water; gamma-Linolenoyl-CoA

## Summary
Cardiolipin (CL) is an important component of the inner mitochondrial membrane, and it is essential for the optimal function of numerous enzymes that are involved in mitochondrial energy metabolism (Wikipedia). Cardiolipin biosynthesis occurs mainly in the mitochondria. All membrane-localized enzymes are coloured dark green in the image. First, dihydroxyacetone phosphate (or glycerone phosphate) from glycolysis is used by the chloroplastic enzyme glycerol-3-phosphate dehydrogenase [NAD(+)] to synthesize sn-glycerol 3-phosphate. Second, the mitochondrial enzyme glycerol-3-phosphate acyltransferase esterifies an acyl-group to the sn-1 position of sn-glycerol 3-phosphate to form 1-acyl-sn-glycerol 3-phosphate (lysophosphatidic acid or LPA). Third, the enzyme 1-acyl-sn-glycerol-3-phosphate acyltransferase converts LPA into phosphatidic acid (PA or 1,2-diacyl-sn-glycerol 3-phosphate) by esterifying an acyl-group to the sn-2 position of the glycerol backbone. PA is then transferred to the inner mitochondrial membrane to continue cardiolipin synthesis. Fourth, magnesium-dependent phosphatidate cytidylyltransferase catalyzes the conversion of PA into CDP-diacylglycerol. Fifth, CDP-diacylglycerol--glycerol-3-phosphate 3-phosphatidyltransferase synthesizes phosphatidylglycerophosphate (PGP). Sixth, phosphatidylglycerophosphatase and protein-tyrosine phosphatase dephosphorylates PGP to form phosphatidylglycerol (PG). Last, cardiolipin synthase catalyzes the synthesis of cardiolipin by transferring a phosphatidyl group from a second CDP-diacylglycerol to PG. It requires a divalent metal cation cofactor.

## References
PMID 22409430, PMID 22303259, PMID 9628582, PMID 27862469, PMID 14593172, PMID 12897259, PMID 11130712, PMID 14993207, PMID 9085581, PMID 12068104, PMID 10617197